One subsystem of AGORA2 Escherichia coli p0305293 4, a genome-scale metabolic model of Escherichia coli p0305293 4, version 2.01: 21 reactions and 26 genes.

- ammonioacetone + H2O + O2 => Hydrogen peroxide + methylglyoxal + Ammonium in the cytosol. Aminoacetone:Oxygen Oxidoreductase (Deaminating) (Flavin-Containing) (EC 1.4.3.21, 1.4.3.4, 1.4.3.6), encoded by ECP03052934_RS09570.
- L-aspartate + ATP => 4-Phospho-L-aspartate + ADP in the cytosol. aspartate kinase, irreversible, encoded by 1116092.3.4571.peg or 1116092.3.4650.peg or 1116092.3.5127.peg.
- L-Aspartate 4-semialdehyde + NADP+ + phosphate <=> 4-Phospho-L-aspartate + H+ + NADPH in the cytosol. aspartate-semialdehyde dehydrogenase (EC 1.2.1.11), encoded by 1116092.3.2874_2.peg or 1116092.3.4029_2.peg.
- Choline + NAD+ => betaine aldehyde + H+ + NADH in the cytosol. choline dehydrogenase (EC 1.1.1.-, 1.1.1.1), encoded by ECP03052934_RS03620.
- betaine aldehyde + H2O + NAD+ => glycine betaine + 2 H+ + NADH in the cytosol. betaine-aldehyde dehydrogenase (EC 1.2.1.8), encoded by ECP03052934_RS03625.
- betaine aldehyde + H2O + NADP+ => glycine betaine + 2 H+ + NADPH in the cytosol. betaine-aldehyde dehydrogenase (EC 1.2.1.8), encoded by ECP03052934_RS03625.
- L-homoserine + NAD+ <=> L-Aspartate 4-semialdehyde + H+ + NADH in the cytosol. homoserine dehydrogenase (NADH) (EC 1.1.1.3), encoded by 1116092.3.4571_1.peg or 1116092.3.5127_1.peg.
- L-homoserine + NADP+ <=> L-Aspartate 4-semialdehyde + H+ + NADPH in the cytosol. homoserine dehydrogenase (NADPH) (EC 1.1.1.3), encoded by 1116092.3.4571.peg or 1116092.3.5127.peg.
- ATP + L-homoserine => ADP + H+ + O-phosphonato-L-homoserine(2-) in the cytosol. homoserine kinase (EC 2.7.1.39), encoded by 1116092.3.5128_6.peg.
- H2O + O-phosphonato-L-homoserine(2-) => phosphate + L-threonine in the cytosol. Threonine Synthase (EC 4.2.3.1), encoded by 1116092.3.5129.peg.
- L-threonine => Acetaldehyde + Glycine in the cytosol. Threonine aldolase, encoded by 1116092.3.1304.peg.
- Glycine + H+ + Lipoylprotein => S-Aminomethyldihydrolipoylprotein + CO2 in the cytosol. glycine-cleavage complex (EC 1.4.4.2), encoded by ECP03052934_RS17725.
- S-Aminomethyldihydrolipoylprotein + 5,6,7,8-Tetrahydrofolate => Dihydrolipolprotein + 5,10-Methylenetetrahydrofolate + Ammonium in the cytosol. glycine cleavage complex (EC 2.1.2.10), encoded by ECP03052934_RS17730 and ECP03052934_RS17735.
- Dihydrolipolprotein + NAD+ => H+ + Lipoylprotein + NADH in the cytosol. glycine-cleavage complex (EC 1.8.1.4), encoded by ECP03052934_RS02695 or (ECP03052934_RS17725 and ECP03052934_RS17730) or (ECP03052934_RS17730 and unknown genes.
- L-serine + 5,6,7,8-Tetrahydrofolate <=> Glycine + H2O + 5,10-Methylenetetrahydrofolate in the cytosol. Glycine Hydroxymethyltransferase, Reversible (EC 2.1.2.1), encoded by 1116092.3.3089.peg.
- Acetyl-CoA + Glycine <=> L-2-amino-3-oxobutanoic acid + CoA in the cytosol. glycine C-acetyltransferase (EC 2.3.1.29), encoded by 1116092.3.3619_5.peg or 1116092.3.4231_4.peg.
- NAD+ + L-threonine => L-2-amino-3-oxobutanoic acid + H+ + NADH in the cytosol. L-threonine dehydrogenase (EC 1.1.1.103), encoded by 1116092.3.4230.peg.
- L-threonine => 2-Oxobutanoate + Ammonium in the cytosol. L-Threonine Deaminase (EC 4.3.1.19), encoded by 1116092.3.3761_2.peg or 1116092.3.4387_3.peg.
- 3-phosphonatooxypyruvate(3-) + L-glutamate => 2-Oxoglutarate + O-Phospho-L-serine in the cytosol. Phosphoserine Transaminase (EC 2.6.1.52), encoded by 1116092.3.1342_2.peg.
- H2O + O-Phospho-L-serine => phosphate + L-serine in the cytosol. Phosphoserine Phosphatase (L-Serine) (EC 3.1.3.3), encoded by 1116092.3.5108_4.peg.
- D-serine => Ammonium + Pyruvate in the cytosol. d_Serine deaminase (EC 4.3.1.18), encoded by ECP03052934_RS14910.

Subsystem: Glycine, serine, alanine, and threonine metabolism